888050.3 (emmamglass/ProbioticsAndWomensHealth): Pentose phosphate pathway
Organism: Schaalia cardiffensis F0333
14 reactions and 23 genes.
The model file names no subsystems; reactions are grouped by the subsystem or pathway that their identifiers have in BiGG, VMH, KEGG or MetaCyc, so a group may be only a fragment of its pathway.
The model names genes by KEGG entries, such as tfa:BW733_15620. These are probably homologs, not this organism's own genes.

1. Ribokinase (rxn33469_c), EC 2.7.1.15
   ATP + D-Ribose <=> ribose-5-phosphate + ADP + H+  (cytosol)
   Genes: tfa:BW733_15620 or aori:SD37_01255 or mbj:KQ51_01759 or psee:FRP1_20565 or ccap:AES38_01365 or pvg:CRN77_11395 or pvc:G3341_05595

2. 5-phosphoribose pyrophosphorylase (rxn38273_c), EC 2.7.6.1
   ATP + ribose-5-phosphate <=> AMP + H+ + PRPP  (cytosol)
   Genes: soo:FBF35_02680

3. 5-phosphoribose isomerase (rxn38284_c), EC 5.3.1.6
   ribose-5-phosphate <=> D-Ribulose5-phosphate  (cytosol)
   Genes: taz:TREAZ_2070 or soo:FBF35_03355

4. Phosphogluconate Dehydrogenase (Decarboxylating) (rxn38009_c), EC 1.1.1.351, 1.1.1.44
   6-Phospho-D-gluconate + NADP <=> D-Ribulose5-phosphate + NADPH + CO2  (cytosol)
   Genes: mkr:MKOR_00050 or soo:FBF35_00110 or snu:SPNA45_01674

5. Erythrose-4-Phosphate Epimerase (rxn28146_c), EC 5.1.3.1
   D-Ribulose5-phosphate <=> D-Xylulose5-phosphate  (cytosol)
   Genes: soo:FBF35_05305

6. Transketolase (rxn34273_c), EC 2.2.1.1
   D-Xylulose5-phosphate + alpha-D-Ribose 5-phosphate <=> Sedoheptulose7-phosphate + Glyceraldehyde3-phosphate  (cytosol)
   Genes: soo:FBF35_05465

7. 2-Deoxy-D-Ribose-5-Phosphate Acetaldehyde-Lyase (D-Glyceraldehyde-3-Phosphate-Forming) (rxn00784_c), EC 4.1.2.4
   deoxyribose-5-phosphate <=> Acetaldehyde + Glyceraldehyde3-phosphate  (cytosol)
   Genes: air:NCTC12972_01241

8. D-Fructose 6-phosphate:D-glyceraldehyde-3-phosphate glycolaldehyde transferase (rxn27536_c), EC 2.2.1.1
   D-Xylulose5-phosphate + D-Erythrose4-phosphate <=> Glyceraldehyde3-phosphate + 6-O-phosphonato-beta-D-fructofuranose  (cytosol)
   Genes: soo:FBF35_05465

9. Transaldolase (rxn33318_c), EC 2.2.1.2
   Glyceraldehyde3-phosphate + Sedoheptulose7-phosphate <=> D-fructose-6-phosphate + D-Erythrose4-phosphate  (cytosol)
   Genes: marr:BKP56_12735

10. Deoxyribokinase (rxn01987_c), EC 2.7.1.15
   deoxyribose-5-phosphate + ADP + H+ <=> Thyminose + ATP  (cytosol)
   Genes: tfa:BW733_15620 or aori:SD37_01255 or mbj:KQ51_01759 or psee:FRP1_20565 or ccap:AES38_01365 or pvg:CRN77_11395 or pvc:G3341_05595

11. Phosphoglucomutase (rxn34262_c), EC 5.4.2.2, 5.4.2.7
   Ribose 1-phosphate <=> alpha-D-Ribose 5-phosphate  (cytosol)
   Genes: amy:ADJ76_08410 or salx:SALLE_v1c03860

12. ATP:(R)-glycerate 2-phosphotransferase (rxn27876_c), EC 2.7.1.-, 2.7.1.165, 2.7.1.31
   Glycerate + ATP <=> ADP + H+ + 2-Phospho-D-glycerate  (cytosol)
   Genes: caer:CSV91_07250 or soo:FBF35_04550

13. 6-phosphoglucose dehydrogenase (rxn38115_c), EC 1.1.1.49
   NADP + beta-D-Glucose 6-phosphate <=> NADPH + H+ + 6-phospho-D-glucono-1-5-lactone  (cytosol)
   Genes: soo:FBF35_05470

14. 6-Phosphogluconolactonase (rxn19018_c), EC 3.1.1.31
   6-phospho-D-glucono-1-5-lactone + H2O <=> H+ + 6-Phospho-D-gluconate  (cytosol)
   Genes: soo:FBF35_05480

Genes: tfa:BW733_15620, aori:SD37_01255, mbj:KQ51_01759, psee:FRP1_20565, ccap:AES38_01365, pvg:CRN77_11395, pvc:G3341_05595, mkr:MKOR_00050, soo:FBF35_00110, snu:SPNA45_01674, amy:ADJ76_08410, salx:SALLE_v1c03860, air:NCTC12972_01241, caer:CSV91_07250, soo:FBF35_04550, soo:FBF35_02680, taz:TREAZ_2070, soo:FBF35_03355, soo:FBF35_05480, soo:FBF35_05305, soo:FBF35_05465, marr:BKP56_12735, soo:FBF35_05470